# Metabolic pathways - Ceratitis capitata (Mediterranean fruit fly) (part 7 of 9)
KEGG pathway ccat01100
Organism: Ceratitis capitata (Mediterranean fruit fly) (Eukaryotes > Animals > Insects > Diptera)
Genes are placed on KEGG's reference pathway by orthology. The organism may not use every step.
Only part of this genome's gene assignments is listed here.

[Further reactions]
  UMP <=> Uridine. UTP + Uridine <=> UDP + UMP (R00967). Catalysed by uridine kinase: l(2)k01209, Uck.
  UMP <=> Uridine. GTP + Uridine <=> GDP + UMP (R00968, EC 2.7.1.48). Catalysed by uridine kinase: l(2)k01209, Uck.
  UMP <=> Uridine. ITP + Uridine <=> IDP + UMP (R00970). Catalysed by uridine kinase: l(2)k01209, Uck.
  UMP <=> Uridine. dGTP + Uridine <=> dGDP + UMP (R01880). Catalysed by uridine kinase: l(2)k01209, Uck.
  UMP <=> Uridine. dTTP + Uridine <=> dTDP + UMP (R02097). Catalysed by uridine kinase: l(2)k01209, Uck.
  UMP <=> Uridine. dCTP + Uridine <=> dCDP + UMP (R02327). Catalysed by uridine kinase: l(2)k01209, Uck.
  UMP <=> Uridine. dUTP + Uridine <=> dUDP + UMP (R02332). Catalysed by uridine kinase: l(2)k01209, Uck.
  Riboflavin <=> FMN. FMN + H2O <=> Riboflavin + Orthophosphate (R00548, EC 3.1.3.2). Catalysed by low molecular weight phosphotyrosine protein phosphatase: Argp, 105664465; lysosomal acid phosphatase: Acph-1 (101457213), 101461530.
  Thiamin diphosphate <=> Thiamin monophosphate. Thiamin diphosphate + H2O <=> Thiamin monophosphate + Orthophosphate (R00615, EC 3.6.1.15). Catalysed by nucleoside-triphosphatase: 101462939.
  Thiamin diphosphate <=> Thiamin triphosphate. Thiamin diphosphate + ADP <=> Thiamin triphosphate + AMP (R11319, EC 2.7.4.3). Catalysed by adenylate kinase: Ak1, Ak2.
  1-Phosphatidyl-D-myo-inositol <=> Inositol 1-phosphate. 1-Phosphatidyl-D-myo-inositol + H2O <=> Inositol 1-phosphate + 1,2-Diacyl-sn-glycerol (R03332, EC 3.1.4.11). Catalysed by phosphatidylinositol phospholipase C, gamma-1: sl; phosphatidylinositol phospholipase C, beta: norpA, Plc21C.
  Inositol 1-phosphate <=> myo-Inositol. Inositol 1-phosphate + H2O <=> myo-Inositol + Orthophosphate (R01185, EC 3.1.3.25). Catalysed by myo-inositol-1(or 4)-monophosphatase: 101453989, 101461854, 101462033, 101462210, 105664664.
  myo-Inositol + CDP-diacylglycerol <=> 1-Phosphatidyl-D-myo-inositol. CDP-diacylglycerol + myo-Inositol <=> CMP + 1-Phosphatidyl-D-myo-inositol (R01802, EC 2.7.8.11). Catalysed by CDP-diacylglycerol--inositol 3-phosphatidyltransferase: Pis (101448597).
  1-Phosphatidyl-D-myo-inositol <=> 1-Phosphatidyl-1D-myo-inositol 3-phosphate. ATP + 1-Phosphatidyl-D-myo-inositol <=> ADP + 1-Phosphatidyl-1D-myo-inositol 3-phosphate (R03362, EC 2.7.1.137, 2.7.1.154). Catalysed by phosphatidylinositol 3-kinase: Pi3K59F (101461414); phosphatidylinositol-4-phosphate 3-kinase: Pi3K68D (101452404).
  1-Phosphatidyl-D-myo-inositol <=> 1-Phosphatidyl-1D-myo-inositol 4-phosphate. 1-Phosphatidyl-1D-myo-inositol 4-phosphate + H2O <=> 1-Phosphatidyl-D-myo-inositol + Orthophosphate (R11680, EC 3.1.3.-). Catalysed by phosphatidylinositol 4-phosphatase: Sac1 (101449551); phosphatidylinositol 4-phosphatase: sp3 (101450994).
  1-Phosphatidyl-1D-myo-inositol 4-phosphate <=> 1-Phosphatidyl-D-myo-inositol 4,5-bisphosphate. 1-Phosphatidyl-D-myo-inositol 4,5-bisphosphate + H2O <=> 1-Phosphatidyl-1D-myo-inositol 4-phosphate + Orthophosphate (R04404, EC 3.1.3.36). Catalysed by inositol polyphosphate 5-phosphatase INPP5B/F: Ocrl (101455114); inositol polyphosphate 5-phosphatase INPP5E: INPP5E (101454568); synaptojanin: Synj (101458355).
  1-Phosphatidyl-1D-myo-inositol 4-phosphate <=> 1-Phosphatidyl-1D-myo-inositol 3,4-bisphosphate. ATP + 1-Phosphatidyl-1D-myo-inositol 4-phosphate <=> ADP + 1-Phosphatidyl-1D-myo-inositol 3,4-bisphosphate (R05795, EC 2.7.1.154). Catalysed by phosphatidylinositol-4-phosphate 3-kinase: Pi3K68D.
  1-Phosphatidyl-1D-myo-inositol 3,4-bisphosphate <=> 1-Phosphatidyl-1D-myo-inositol 3-phosphate. 1-Phosphatidyl-1D-myo-inositol 3,4-bisphosphate + H2O <=> 1-Phosphatidyl-1D-myo-inositol 3-phosphate + Orthophosphate (R07299, EC 3.1.3.66). Catalysed by inositol polyphosphate-4-phosphatase: 101458989.
  (GlcN)1 (Ino(acyl)-P)1 (Man)3 (EtN)1 (P)1 <=> (GlcN)1 (Ino(acyl)-P)1 (Man)4 (EtN)1 (P)1. Dolichyl phosphate D-mannose + G00149 <=> Dolichyl phosphate + G00140 (R07129, EC 2.4.1.-). Catalysed by GPI mannosyltransferase 4: PIG-Z (101462733).
  (GlcN)1 (Ino(acyl)-P)1 (Man)4 (EtN)1 (P)1 <=> (GlcN)1 (Ino(acyl)-P)1 (Man)4 (EtN)2 (P)2. Phosphatidylethanolamine + G00140 <=> 1,2-Diacyl-sn-glycerol + G00141 (R05923, EC 2.7.-.-). Catalysed by GPI ethanolamine phosphate transferase 2/3 subunit F: PIG-F; GPI ethanolamine phosphate transferase 3 subunit O: PIG-O.
  (GlcN)1 (Ino(acyl)-P)1 (Man)4 (EtN)2 (P)2 <=> (GlcN)1 (Ino(acyl)-P)1 (Man)4 (EtN)3 (P)3. Phosphatidylethanolamine + G00141 <=> 1,2-Diacyl-sn-glycerol + G00151 (R05924, EC 2.7.-.-). Catalysed by GPI ethanolamine phosphate transferase 2/3 subunit F: PIG-F; ethanolamine phosphate transferase 2 subunit G: PIG-G.
  2-Polyprenyl-6-methoxyphenol <=> 2-Polyprenyl-6-methoxy-1,4-benzoquinone. 2-Polyprenyl-6-methoxyphenol + Oxygen <=> 2-Polyprenyl-6-methoxy-1,4-benzoquinone + H2O (R08773, EC 1.14.13.-). Catalysed by 4-hydroxy-3-polyprenylbenzoate 5-hydroxylase / 2-methoxy-6-polyprenylphenol 4-hydroxylase: Coq6.
  2-Polyprenyl-6-methoxy-1,4-benzoquinone <=> 2-Polyprenyl-3-methyl-6-methoxy-1,4-benzoquinone. 2-Polyprenyl-6-methoxy-1,4-benzoquinone + S-Adenosyl-L-methionine <=> 2-Polyprenyl-3-methyl-6-methoxy-1,4-benzoquinone + S-Adenosyl-L-homocysteine (R08774). Catalysed by 2-methoxy-6-polyprenyl-1,4-benzoquinol methylase: Coq5.
  2-Polyprenyl-3-methyl-6-methoxy-1,4-benzoquinone <=> 2-Polyprenyl-3-methyl-5-hydroxy-6-methoxy-1,4-benzoquinone. 2-Polyprenyl-3-methyl-6-methoxy-1,4-benzoquinone + Reduced acceptor + Oxygen <=> 2-Polyprenyl-3-methyl-5-hydroxy-6-methoxy-1,4-benzoquinone + Acceptor + H2O (R08775, EC 1.14.13.-). Catalysed by 3-demethoxyubiquinol 3-hydroxylase: Coq7.
  L-Homocysteine <=> L-Methionine. S-Methyl-L-methionine + L-Homocysteine <=> 2 L-Methionine (R11063, EC 2.1.1.10). Catalysed by homocysteine S-methyltransferase: 101459411.
  Sucrose <=> D-Glucose + D-Fructose. Sucrose + H2O <=> D-Fructose + D-Glucose (R00801, EC 3.2.1.20). Catalysed by alpha-glucosidase: 101451645, 101451899, 101452194, 101452333, 101452558, 101458653, 101459006, 101459188, 101459365, 101459552, 101460875, 101461370, 101462844, 101463025, 110118701, 111591614.
  alpha,alpha-Trehalose <=> D-Glucose. alpha,alpha-Trehalose + H2O <=> 2 D-Glucose (R00010, EC 3.2.1.28). Catalysed by alpha,alpha-trehalase: 101456976.
  UDP-glucose <=> alpha,alpha'-Trehalose 6-phosphate. UDP-glucose + alpha-D-Glucose 6-phosphate <=> UDP + alpha,alpha'-Trehalose 6-phosphate (R02737, EC 2.4.1.15). Catalysed by trehalose 6-phosphate synthase/phosphatase: Tps1 (101461057).
  alpha,alpha'-Trehalose 6-phosphate <=> alpha,alpha-Trehalose. alpha,alpha'-Trehalose 6-phosphate + H2O <=> alpha,alpha-Trehalose + Orthophosphate (R02778, EC 3.1.3.12). Catalysed by trehalose 6-phosphate phosphatase: 101460102, 101460279, 101460706; trehalose 6-phosphate synthase/phosphatase: Tps1.
  UDP-glucuronate <=> D-Glucuronate. UDP-glucuronate + H2O <=> UDP + D-Glucuronate (R08615, EC 2.4.1.17). Catalysed by glucuronosyltransferase: Ugt317A1, 101450646, 101450822, 101451322, 101451511, 101453533, 101453883, Ugt36A1, 101455794, 101457723, 101458712, 101460759, 101461615, Ugt301D1, Ugt316A1.
  D-Glucuronolactone <=> D-Glucarate. D-Glucuronolactone + NAD+ + 2 H2O <=> D-Glucarate + NADH + H+ (R02957, EC 1.2.1.3). Catalysed by aldehyde dehydrogenase (NAD+): 101449808, 101450893, Aldh; aldehyde dehydrogenase family 7 member A1: Aldh7A1.
  L-Arabitol <=> L-Arabinose. L-Arabitol + NAD+ <=> L-Arabinose + NADH + H+ (R01758, EC 1.1.1.21). Catalysed by aldehyde reductase: 101451313, 101451502, 101451664, 101452158, 101455024.
  L-Arabitol <=> L-Arabinose. L-Arabitol + NADP+ <=> L-Arabinose + NADPH + H+ (R01759, EC 1.1.1.21). Catalysed by aldehyde reductase: 101451313, 101451502, 101451664, 101452158, 101455024.
  (GlcNAc)3 (Man)3 (Asn)1 <=> (GlcNAc)3 (LFuc)1 (Man)3 (Asn)1. GDP-L-fucose + G00014 <=> GDP + G10770 (R09319, EC 2.4.1.68). Catalysed by glycoprotein 6-alpha-L-fucosyltransferase: FucT6.
  (Gal)1 (GlcNAc)3 (LFuc)1 (Man)3 (Asn)1 <=> (Gal)1 (GlcNAc)2 (LFuc)1 (Man)3 (Asn)1. G13057 + H2O <=> N-Acetyl-D-glucosamine + G13058 (R09323, EC 3.2.1.52). Catalysed by hexosaminidase: 101461894.
  (GlcNAc)3 (LFuc)1 (Man)3 (Asn)1 <=> (GlcNAc)3 (LFuc)2 (Man)3. GDP-L-fucose + G10770 <=> GDP + G05477 (R11318, EC 2.4.1.214). Catalysed by glycoprotein 3-alpha-L-fucosyltransferase: FucTA (101458318), 101459389.
  (GlcNAc)3 (LFuc)2 (Man)3 <=> (GlcNAc)2 (LFuc)2 (Man)3 (Asn)1. G05477 + H2O <=> G10920 + N-Acetyl-D-glucosamine (R11317, EC 3.2.1.52). Catalysed by beta-hexosaminidase Fdl: 101449275.
  (GlcNAc)4 (Man)3 (Xyl)1 (Asn)1 <=> (GlcNAc)4 (LFuc)1 (Man)3 (Xyl)1 (Asn)1. GDP-L-fucose + G00179 <=> GDP + G13056 (R09318, EC 2.4.1.214). Catalysed by glycoprotein 3-alpha-L-fucosyltransferase: FucTA, 101459389.
  Indole-3-acetaldehyde <=> Indole-3-acetate. Indole-3-acetaldehyde + NAD+ + H2O <=> Indole-3-acetate + NADH + H+ (R02678, EC 1.2.1.3). Catalysed by aldehyde dehydrogenase (NAD+): 101449808, 101450893, Aldh; aldehyde dehydrogenase family 7 member A1: Aldh7A1.
  3,4-Dihydroxy-L-phenylalanine <=> 3,4-Dihydroxyphenylacetaldehyde. 3,4-Dihydroxy-L-phenylalanine + Oxygen + H2O <=> 3,4-Dihydroxyphenylacetaldehyde + CO2 + Ammonia + Hydrogen peroxide (R11916, EC 4.1.1.107). Catalysed by 3,4-dihydroxyphenylacetaldehyde synthase: amd (101454786), 101462480.
  3,4-Dihydroxyphenylacetaldehyde <=> 3,4-Dihydroxyphenylacetate. 3,4-Dihydroxyphenylacetaldehyde + NAD+ + H2O <=> 3,4-Dihydroxyphenylacetate + NADH + H+ (R03300, EC 1.2.1.5). Catalysed by aldehyde dehydrogenase (NAD(P)+): Aldh-III.
  3,4-Dihydroxyphenylacetaldehyde <=> 3,4-Dihydroxyphenylacetate. 3,4-Dihydroxyphenylacetaldehyde + NADP+ + H2O <=> 3,4-Dihydroxyphenylacetate + NADPH + H+ (R03302, EC 1.2.1.5). Catalysed by aldehyde dehydrogenase (NAD(P)+): Aldh-III.
  Formylanthranilate <=> Anthranilate. Formylanthranilate + H2O <=> Formate + Anthranilate (R00988, EC 3.5.1.9). Catalysed by arylformamidase: 101458886.
  L-Kynurenine <=> 4-(2-Aminophenyl)-2,4-dioxobutanoate. L-Kynurenine + 2-Oxoglutarate <=> 4-(2-Aminophenyl)-2,4-dioxobutanoate + L-Glutamate (R01956, EC 2.6.1.7). Catalysed by kynurenine---oxoglutarate transaminase / cysteine-S-conjugate beta-lyase / glutamine---phenylpyruvate transaminase: Kyat.
  3-Hydroxyanthranilate <=> Cinnavalininate. 2 3-Hydroxyanthranilate + 4 Oxygen <=> Cinnavalininate + 2 Superoxide + 2 Hydrogen peroxide + 2 H+ (R02670, EC 1.11.1.6). Catalysed by catalase: Cat.
  Nicotinate D-ribonucleotide <=> Nicotinate. Nicotinate D-ribonucleotide + Diphosphate + ADP + Orthophosphate <=> Nicotinate + 5-Phospho-alpha-D-ribose 1-diphosphate + ATP + H2O + H+ (R01724, EC 6.3.4.21). Catalysed by nicotinate phosphoribosyltransferase: Naprt (101452001).
  Nicotinate D-ribonucleotide <=> Nicotinate D-ribonucleoside. Nicotinate D-ribonucleotide + H2O <=> Nicotinate D-ribonucleoside + Orthophosphate (R03346, EC 3.1.3.5). Catalysed by 5'-nucleotidase: Nt5b, 101459616; 5'-nucleotidase: 101451960.
  Nicotinate D-ribonucleoside <=> Nicotinate. Nicotinate D-ribonucleoside + Orthophosphate <=> Nicotinate + alpha-D-Ribose 1-phosphate + H+ (R02295, EC 2.4.2.1). Catalysed by purine-nucleoside phosphorylase: 101450664, 101450844.
  NAD+ <=> Nicotinamide. NAD+ + H2O <=> Nicotinamide + ADP-ribose (R00102, EC 3.2.2.6). Catalysed by NAD(+) hydrolase SARM1: Sarm (101450838).
  NAD+ <=> NADP+. ATP + NAD+ <=> ADP + NADP+ (R00104, EC 2.7.1.23). Catalysed by NAD+ kinase: Nadk2 (101450042), Nadk1b (101463217).
  NAD+ <=> Nicotinamide. NAD+ + Histone N6-acetyl-L-lysine + H2O <=> Nicotinamide + Histone-L-lysine + O-Acetyl-ADP-ribose + H+ (R10633, EC 2.3.1.286). Catalysed by NAD-dependent protein deacetylase sirtuin 1: Sirt1 (101457452); NAD-dependent protein deacetylase sirtuin 2: Sirt2 (101459916); NAD-dependent protein deacetylase/lipoamidase sirtuin 4: Sirt4 (101457716); NAD-dependent protein deacetylase sirtuin 6: Sirt6 (101463094).
  NAD+ <=> Nicotinamide. NAD+ + Protein N6-acetyl-L-lysine + H2O <=> Nicotinamide + Protein lysine + O-Acetyl-ADP-ribose + H+ (R10634, EC 2.3.1.286). Catalysed by NAD-dependent protein deacetylase sirtuin 1: Sirt1; NAD-dependent protein deacetylase sirtuin 2: Sirt2; NAD-dependent protein deacetylase/lipoamidase sirtuin 4: Sirt4; NAD-dependent protein deacetylase sirtuin 6: Sirt6.
  dGDP <=> dGTP. dGTP + Pyruvate <=> dGDP + Phosphoenolpyruvate (R01858, EC 2.7.1.40). Catalysed by pyruvate kinase: 101451527, 101452211, 101457701, 101459798.
  dGDP <=> dGMP. ATP + dGMP <=> ADP + dGDP (R02090, EC 2.7.4.8). Catalysed by guanylate kinase: 101453317.
  dCDP <=> dCMP. ATP + dCMP <=> ADP + dCDP (R01665, EC 2.7.4.14). Catalysed by UMP-CMP kinase: Dak1.
  Links Enzyme N6-(lipoyl)lysine + 4-Methyl-2-oxopentanoate and [Dihydrolipoyllysine-residue (2-methylpropanoyl)transferase] S-(3-methylbutanoyl)dihydrolipoyllysine. 4-Methyl-2-oxopentanoate + Enzyme N6-(lipoyl)lysine <=> [Dihydrolipoyllysine-residue (2-methylpropanoyl)transferase] S-(3-methylbutanoyl)dihydrolipoyllysine + CO2 (R01702, EC 1.2.4.4). Catalysed by 2-oxoisovalerate dehydrogenase E1 component subunit alpha: BckdhA; 2-oxoisovalerate dehydrogenase E1 component subunit beta: BckdhB.
  L-Arginine <=> N(omega)-Hydroxyarginine. L-Arginine + Oxygen + NADPH + H+ <=> N(omega)-Hydroxyarginine + NADP+ + H2O (R00558, EC 1.14.13.39). Catalysed by nitric-oxide synthase, brain: Nos (101456696), 101457075.
  N(omega)-Hydroxyarginine <=> Nitric oxide. NADPH + 2 N(omega)-Hydroxyarginine + 2 Oxygen + H+ <=> NADP+ + 2 Nitric oxide + 2 L-Citrulline + 2 H2O (R00111, EC 1.14.13.39). Catalysed by nitric-oxide synthase, brain: Nos, 101457075.
  4-Aminobutanoate <=> Homocarnosine. Homocarnosine + H2O <=> 4-Aminobutanoate + L-Histidine (R01992, EC 3.4.13.18). Catalysed by cytosolic nonspecific dipeptidase: Cndp2.
  D-Arginine <=> 5-Guanidino-2-oxopentanoate. D-Arginine + H2O + Oxygen <=> 5-Guanidino-2-oxopentanoate + Ammonia + Hydrogen peroxide (R02923, EC 1.4.3.3). Catalysed by D-amino-acid oxidase: Daao2.
  L-Citrulline <=> L-Arginine. 2 L-Arginine + 4 Oxygen + 3 NADPH + 3 H+ <=> 2 Nitric oxide + 2 L-Citrulline + 3 NADP+ + 4 H2O (R00557, EC 1.14.13.39). Catalysed by nitric-oxide synthase, brain: Nos, 101457075.
  Pyridoxal phosphate <=> Pyridoxamine phosphate. Pyridoxamine phosphate + H2O + Oxygen <=> Pyridoxal phosphate + Ammonia + Hydrogen peroxide (R00277, EC 1.4.3.5). Catalysed by pyridoxamine 5'-phosphate oxidase: sgll.
  Pyridoxamine phosphate <=> Pyridoxamine. ATP + Pyridoxamine <=> ADP + Pyridoxamine phosphate (R02493, EC 2.7.1.35). Catalysed by pyridoxine kinase: 101458811.
  Pyridoxamine phosphate <=> Pyridoxamine. Pyridoxamine + Orthophosphate <=> Pyridoxamine phosphate + H2O (R02494, EC 3.1.3.74). Catalysed by pyridoxal phosphate phosphatase PHOSPHO2: 101461162, 101462062, 101462822.
  D-Glucono-1,5-lactone <=> D-Glucose. D-Glucose + Quinone <=> D-Glucono-1,5-lactone + Hydroquinone (R00305, EC 1.1.5.9). Catalysed by glucose 1-dehydrogenase (FAD, quinone): Gld (101454164), 105664848.
  Tryptamine <=> Indole-3-acetaldehyde. Tryptamine + H2O + Oxygen <=> Indole-3-acetaldehyde + Ammonia + Hydrogen peroxide (R02173, EC 1.4.3.4). Catalysed by monoamine oxidase: shps.
  Androstenedione <=> 5alpha-Androstane-3,17-dione. 5alpha-Androstane-3,17-dione + NADP+ <=> Androstenedione + NADPH + H+ (R10242, EC 1.3.1.22). Catalysed by 3-oxo-5-alpha-steroid 4-dehydrogenase 3 / polyprenol reductase: 101462110.
  Androsterone <=> Androsterone glucuronide. Androsterone + UDP-glucuronate <=> Androsterone glucuronide + UDP (R02478, EC 2.4.1.17). Catalysed by glucuronosyltransferase: Ugt317A1, 101450646, 101450822, 101451322, 101451511, 101453533, 101453883, Ugt36A1, 101455794, 101457723, 101458712, 101460759, 101461615, Ugt301D1, Ugt316A1.
  Estrone <=> Estradiol-17beta. Estradiol-17beta + NAD+ <=> Estrone + NADH + H+ (R02352, EC 1.1.1.62). Catalysed by 17beta-estradiol 17-dehydrogenase / very-long-chain 3-oxoacyl-CoA reductase: spidey (101463440); 17beta-estradiol 17-dehydrogenase / 3alpha(17beta)-hydroxysteroid dehydrogenase (NAD+) / 3-oxoacyl-[acyl-carrier protein] reductase alpha subunit: 101458001.
  Testosterone <=> Androstenediol. Testosterone + H+ + NADH <=> Androstenediol + NAD+ (R02499, EC 1.1.1.145, 5.3.3.1). Catalysed by 3beta-hydroxy-Delta5-steroid dehydrogenase / steroid Delta-isomerase: 101455915.
  Estriol <=> 16alpha-Hydroxyestrone. Estriol + NAD+ <=> 16alpha-Hydroxyestrone + NADH + H+ (R04681, EC 1.1.1.62). Catalysed by 17beta-estradiol 17-dehydrogenase / very-long-chain 3-oxoacyl-CoA reductase: spidey; 17beta-estradiol 17-dehydrogenase / 3alpha(17beta)-hydroxysteroid dehydrogenase (NAD+) / 3-oxoacyl-[acyl-carrier protein] reductase alpha subunit: 101458001.
  Estriol <=> 16alpha-Hydroxyestrone. Estriol + NADP+ <=> 16alpha-Hydroxyestrone + NADPH + H+ (R04682, EC 1.1.1.62). Catalysed by 17beta-estradiol 17-dehydrogenase / very-long-chain 3-oxoacyl-CoA reductase: spidey; 17beta-estradiol 17-dehydrogenase / 3alpha(17beta)-hydroxysteroid dehydrogenase (NAD+) / 3-oxoacyl-[acyl-carrier protein] reductase alpha subunit: 101458001.
  Estrone <=> Estradiol-17beta. Estradiol-17beta + NADP+ <=> Estrone + NADPH + H+ (R02353, EC 1.1.1.62). Catalysed by 17beta-estradiol 17-dehydrogenase / very-long-chain 3-oxoacyl-CoA reductase: spidey; 17beta-estradiol 17-dehydrogenase / 3alpha(17beta)-hydroxysteroid dehydrogenase (NAD+) / 3-oxoacyl-[acyl-carrier protein] reductase alpha subunit: 101458001.
  Thymidine <=> dTMP. ATP + Thymidine <=> ADP + dTMP (R01567, EC 2.7.1.145). Catalysed by deoxynucleoside kinase: 101450470.
  Thymidine <=> dTMP. dTMP + H2O <=> Thymidine + Orthophosphate (R01569, EC 3.1.3.5, 3.1.3.89). Catalysed by 5'-nucleotidase: Nt5b, 101459616; 5'-deoxynucleotidase: 101457275; 5'-nucleotidase: 101451960.
  Biotin <=> Biotinyl-5'-AMP. ATP + Biotin <=> Diphosphate + Biotinyl-5'-AMP (R01074, EC 6.3.4.10, 6.3.4.11, 6.3.4.15, 6.3.4.9). Catalysed by biotin---protein ligase: Hcs (101453066).
  Biotinyl-5'-AMP <=> Holo-[carboxylase]. Biotinyl-5'-AMP + Apo-[carboxylase] <=> AMP + Holo-[carboxylase] (R05145, EC 6.3.4.10, 6.3.4.11, 6.3.4.15, 6.3.4.9). Catalysed by biotin---protein ligase: Hcs.
  HCO3- <=> CO2. HCO3- + H+ <=> CO2 + H2O (R10092, EC 4.2.1.1). Catalysed by carbonic anhydrase: CAH9 (101450350), CAH3 (101450869), 101451288, 101454605, CAH7 (101455194), 101457687, 101458624, CAH1 (101460720), 105665033, 110118089; carbonic anhydrase: CAHbeta (101463269).
  Starch <=> Dextrin. Starch <=> Dextrin + Maltose (R02112, EC 3.2.1.1). Catalysed by alpha-amylase: 101448354, 101448813, 101452749, 105665524.
  Maltodextrin <=> Maltose. Maltodextrin + H2O <=> Maltose (R11262, EC 3.2.1.1). Catalysed by alpha-amylase: 101448354, 101448813, 101452749, 105665524.
  Maltose <=> D-Glucose. Maltose + H2O <=> 2 D-Glucose (R00028, EC 3.2.1.20). Catalysed by alpha-glucosidase: 101451645, 101451899, 101452194, 101452333, 101452558, 101458653, 101459006, 101459188, 101459365, 101459552, 101460875, 101461370, 101462844, 101463025, 110118701, 111591614.
  S-Adenosyl-L-homocysteine <=> S-Adenosyl-L-methionine. S-Adenosyl-L-methionine + Glycine <=> S-Adenosyl-L-homocysteine + Sarcosine (R00367, EC 2.1.1.20). Catalysed by glycine N-methyltransferase: 101463471.
  6-Pyruvoyltetrahydropterin <=> 6-Lactoyl-5,6,7,8-tetrahydropterin. 6-Lactoyl-5,6,7,8-tetrahydropterin + NADP+ <=> 6-Pyruvoyltetrahydropterin + NADPH + H+ (R04285, EC 1.1.1.21). Catalysed by aldehyde reductase: 101451313, 101451502, 101451664, 101452158, 101455024.
  6-Lactoyl-5,6,7,8-tetrahydropterin <=> Tetrahydrobiopterin. Tetrahydrobiopterin + NADP+ <=> 6-Lactoyl-5,6,7,8-tetrahydropterin + NADPH + H+ (R01813, EC 1.1.1.153). Catalysed by sepiapterin reductase: 101454157, 101462454, Sptr.
  Tetrahydrobiopterin <=> Dihydrobiopterin. Dihydrobiopterin + NADH + H+ <=> Tetrahydrobiopterin + NAD+ (R01793, EC 1.5.1.34). Catalysed by dihydropteridine reductase: Dhpr (101455679).
  7,8-Dihydrobiopterin <=> Sepiapterin. 7,8-Dihydrobiopterin + NADP+ <=> Sepiapterin + NADPH + H+ (R02975, EC 1.1.1.153). Catalysed by sepiapterin reductase: 101454157, 101462454, Sptr.
  Tetrahydrobiopterin <=> Dihydrobiopterin. Dihydrobiopterin + NADPH + H+ <=> Tetrahydrobiopterin + NADP+ (R01794, EC 1.5.1.34). Catalysed by dihydropteridine reductase: Dhpr.
  Tetrahydrobiopterin <=> 4a-Hydroxytetrahydrobiopterin. L-Phenylalanine + Tetrahydrobiopterin + Oxygen <=> L-Tyrosine + 4a-Hydroxytetrahydrobiopterin (R07211, EC 1.14.16.1). Catalysed by phenylalanine-4-hydroxylase: 101453071.
  4a-Hydroxytetrahydrobiopterin <=> Dihydrobiopterin. 4a-Hydroxytetrahydrobiopterin <=> Dihydrobiopterin + H2O (R04734, EC 4.2.1.96). Catalysed by 4a-hydroxytetrahydrobiopterin dehydratase: Pcd (101459888).
  Tetrahydrobiopterin <=> 4a-Hydroxytetrahydrobiopterin. L-Tyrosine + Tetrahydrobiopterin + Oxygen <=> 3,4-Dihydroxy-L-phenylalanine + 4a-Hydroxytetrahydrobiopterin (R07212, EC 1.14.16.2). Catalysed by tyrosine 3-monooxygenase: ple.
  Tetrahydrobiopterin <=> 4a-Hydroxytetrahydrobiopterin. L-Tryptophan + Tetrahydrobiopterin + Oxygen <=> 5-Hydroxy-L-tryptophan + 4a-Hydroxytetrahydrobiopterin (R07213, EC 1.14.16.4). Catalysed by tryptophan 5-monooxygenase: Trhn.
  Tetrahydrobiopterin <=> 6-(1'-Hydroxy-2'-oxopropyl)-tetrahydropterin. Tetrahydrobiopterin + NADP+ <=> 6-(1'-Hydroxy-2'-oxopropyl)-tetrahydropterin + NADPH + H+ (R11764, EC 1.1.1.21). Catalysed by aldehyde reductase: 101451313, 101451502, 101451664, 101452158, 101455024.
  6-(1'-Hydroxy-2'-oxopropyl)-tetrahydropterin <=> 6-Pyruvoyltetrahydropterin. 6-(1'-Hydroxy-2'-oxopropyl)-tetrahydropterin + NADP+ <=> 6-Pyruvoyltetrahydropterin + NADPH + H+ (R11763, EC 1.1.1.153). Catalysed by sepiapterin reductase: 101454157, 101462454, Sptr.
  Tetrahydrobiopterin <=> 7,8-Dihydrobiopterin. Tetrahydrobiopterin + NADP+ <=> 7,8-Dihydrobiopterin + NADPH + H+ (R11765, EC 1.5.1.3). Catalysed by dihydrofolate reductase: 101453367, 101453732.
  N-Acetylneuraminate <=> N-Acetyl-D-mannosamine. N-Acetylneuraminate <=> N-Acetyl-D-mannosamine + Pyruvate (R01811, EC 4.1.3.3). Catalysed by N-acetylneuraminate lyase: 101456942, 101457136, 101457317.
  Tyramine <=> 4-Hydroxyphenylacetaldehyde. Tyramine + H2O + Oxygen <=> 4-Hydroxyphenylacetaldehyde + Ammonia + Hydrogen peroxide (R02382, EC 1.4.3.4). Catalysed by monoamine oxidase: shps.
  Very-long-chain acyl-CoA <=> Very-long-chain trans-2,3-dehydroacyl-CoA. Very-long-chain acyl-CoA + NADP+ <=> Very-long-chain trans-2,3-dehydroacyl-CoA + NADPH + H+ (R10828, EC 1.3.1.93). Catalysed by very-long-chain enoyl-CoA reductase: Sc2 (101451986).
  Sphinganine <=> Sphinganine 1-phosphate. ATP + Sphinganine <=> ADP + Sphinganine 1-phosphate (R02976, EC 2.7.1.91). Catalysed by sphingosine kinase: Sk1, Sk2.
  Sphinganine 1-phosphate <=> Ethanolamine phosphate. Sphinganine 1-phosphate <=> Ethanolamine phosphate + Hexadecanal (R02464, EC 4.1.2.27). Catalysed by sphinganine-1-phosphate aldolase: Sply.
  Ethanolamine phosphate <=> Acetaldehyde. Ethanolamine phosphate + H2O <=> Acetaldehyde + Ammonia + Orthophosphate (R00748, EC 4.2.3.2). Catalysed by ethanolamine-phosphate phospho-lyase: 101453086.
  Sphinganine <=> Dihydroceramide. Dihydroceramide + H2O <=> Fatty acid + Sphinganine (R06518, EC 3.5.1.23). Catalysed by neutral ceramidase: CDase.
  Sphinganine <=> Sphinganine 1-phosphate. Sphinganine 1-phosphate + H2O <=> Sphinganine + Orthophosphate (R06520, EC 3.1.3.4). Catalysed by phospholipid phosphatase: 101452403, 101452579, 101452759, 101452943, 101453075, 101455102, 101461905.
  Phytosphingosine <=> Phytoceramide. Phytoceramide + H2O <=> Fatty acid + Phytosphingosine (R06528, EC 3.5.1.23). Catalysed by neutral ceramidase: CDase.
  N-Acylsphingosine <=> Ceramide 1-phosphate. ATP + N-Acylsphingosine <=> ADP + Ceramide 1-phosphate (R01495, EC 2.7.1.138). Catalysed by ceramide kinase: 101455427.
  N-Acylsphingosine <=> Sphingosine. Acyl-CoA + Sphingosine <=> CoA + N-Acylsphingosine (R01496, EC 2.3.1.291). Catalysed by sphingoid base N-palmitoyltransferase: 101462193.
  Sphingosine <=> Sphingosine 1-phosphate. Sphingosine 1-phosphate + H2O <=> Sphingosine + Orthophosphate (R06521, EC 3.1.3.4). Catalysed by phospholipid phosphatase: 101452403, 101452579, 101452759, 101452943, 101453075, 101455102, 101461905.
  N-Acylsphingosine <=> Glucosylceramide. Glucosylceramide + H2O <=> D-Glucose + N-Acylsphingosine (R01498, EC 3.2.1.45). Catalysed by glucosylceramidase: 101458143, 101460008, 105664599; non-lysosomal glucosylceramidase: 101453100.
  N-Acylsphingosine <=> Sphingomyelin. Sphingomyelin + H2O <=> N-Acylsphingosine + Choline phosphate (R02541, EC 3.1.4.12). Catalysed by sphingomyelin phosphodiesterase: 101456345; sphingomyelin phosphodiesterase 2: nSMase (101451512); sphingomyelin phosphodiesterase 4: 101459259.
  N-Acylsphingosine <=> Ceramide 1-phosphate. Ceramide 1-phosphate + H2O <=> N-Acylsphingosine + Orthophosphate (R06522, EC 3.1.3.4). Catalysed by phospholipid phosphatase: 101452403, 101452579, 101452759, 101452943, 101453075, 101455102, 101461905.
  S-(Hydroxymethyl)glutathione <=> S-Formylglutathione. S-(Hydroxymethyl)glutathione + NAD+ <=> S-Formylglutathione + NADH + H+ (R06983, EC 1.1.1.284). Catalysed by S-(hydroxymethyl)glutathione dehydrogenase / alcohol dehydrogenase: Fdh.
  S-Formylglutathione <=> Formate. S-Formylglutathione + H2O <=> Formate + Glutathione (R00527, EC 3.1.2.12). Catalysed by S-formylglutathione hydrolase: 101460348.
  (GlcNAc)2 (Man)5 (Asn)1 <=> (GlcNAc)3 (Man)5 (Asn)1. UDP-N-acetyl-D-glucosamine + G00012 <=> UDP + G00013 (R05983, EC 2.4.1.101). Catalysed by alpha-1,3-mannosyl-glycoprotein beta-1,2-N-acetylglucosaminyltransferase: 101457557.
  Molybdoenzyme molybdenum cofactor <=> Thio-molybdenum cofactor. Molybdoenzyme molybdenum cofactor + L-Cysteine + Reduced acceptor + H+ <=> Thio-molybdenum cofactor + L-Alanine + H2O + Acceptor (R11583, EC 2.8.1.9). Catalysed by molybdenum cofactor sulfurtransferase: mal (101462819).
  Dopamine <=> 3,4-Dihydroxyphenylacetaldehyde. Dopamine + H2O + Oxygen <=> 3,4-Dihydroxyphenylacetaldehyde + Ammonia + Hydrogen peroxide (R04300, EC 1.4.3.4). Catalysed by monoamine oxidase: shps.
  3-Methoxytyramine <=> 3-Methoxy-4-hydroxyphenylacetaldehyde. 3-Methoxytyramine + H2O + Oxygen <=> 3-Methoxy-4-hydroxyphenylacetaldehyde + Hydrogen peroxide + Ammonia (R04890, EC 1.4.3.4). Catalysed by monoamine oxidase: shps.
  3-Methoxy-4-hydroxyphenylacetaldehyde <=> Homovanillate. 3-Methoxy-4-hydroxyphenylacetaldehyde + NAD+ + H2O <=> Homovanillate + NADH + H+ (R04888, EC 1.2.1.5). Catalysed by aldehyde dehydrogenase (NAD(P)+): Aldh-III.
  3-Methoxy-4-hydroxyphenylacetaldehyde <=> Homovanillate. 3-Methoxy-4-hydroxyphenylacetaldehyde + NADP+ + H2O <=> Homovanillate + NADPH + H+ (R04889, EC 1.2.1.5). Catalysed by aldehyde dehydrogenase (NAD(P)+): Aldh-III.
  gamma-L-Glutamyl-L-cysteine <=> 5-Oxoproline + L-Cysteine (R02743, EC 4.3.2.9). Catalysed by gamma-glutamylcyclotransferase: 101458317, 101458498.
  5-Oxoproline <=> L-Glutamate. ATP + 5-Oxoproline + 2 H2O <=> ADP + Orthophosphate + L-Glutamate (R00251, EC 3.5.2.9). Catalysed by 5-oxoprolinase (ATP-hydrolysing): 101460819.
  Propanoate <=> Propanoyl-CoA. ATP + Propanoate + CoA <=> AMP + Diphosphate + Propanoyl-CoA (R00925, EC 6.2.1.1, 6.2.1.17). Catalysed by acetyl-CoA synthetase: AcCoAS; propionyl-CoA synthetase: 101450395.
  D-Tagatose 6-phosphate <=> D-Tagatose 1,6-bisphosphate. D-Tagatose 6-phosphate + ATP <=> D-Tagatose 1,6-bisphosphate + ADP (R03236, EC 2.7.1.11). Catalysed by 6-phosphofructokinase 1: 101458177, Pfk.
  D-Tagatose 6-phosphate <=> D-Tagatose 1,6-bisphosphate. CTP + D-Tagatose 6-phosphate <=> CDP + D-Tagatose 1,6-bisphosphate (R03237, EC 2.7.1.11). Catalysed by 6-phosphofructokinase 1: 101458177, Pfk.
  D-Tagatose 6-phosphate <=> D-Tagatose 1,6-bisphosphate. UTP + D-Tagatose 6-phosphate <=> UDP + D-Tagatose 1,6-bisphosphate (R03238, EC 2.7.1.11). Catalysed by 6-phosphofructokinase 1: 101458177, Pfk.
  D-Tagatose 6-phosphate <=> D-Tagatose 1,6-bisphosphate. ITP + D-Tagatose 6-phosphate <=> IDP + D-Tagatose 1,6-bisphosphate (R03239, EC 2.7.1.11). Catalysed by 6-phosphofructokinase 1: 101458177, Pfk.
  D-myo-Inositol 1,4,5-trisphosphate <=> 1D-myo-Inositol 1,4-bisphosphate. D-myo-Inositol 1,4,5-trisphosphate + H2O <=> 1D-myo-Inositol 1,4-bisphosphate + Orthophosphate (R03394, EC 3.1.3.56). Catalysed by inositol polyphosphate 5-phosphatase INPP5A: 5PtaseI; inositol polyphosphate 5-phosphatase INPP5J/K: 101461380.
  1D-myo-Inositol 1,4-bisphosphate <=> myo-Inositol 4-phosphate. 1D-myo-Inositol 1,4-bisphosphate + H2O <=> myo-Inositol 4-phosphate + Orthophosphate (R03393, EC 3.1.3.57). Catalysed by inositol polyphosphate 1-phosphatase: Ipp.
  myo-Inositol 4-phosphate <=> myo-Inositol. myo-Inositol 4-phosphate + H2O <=> myo-Inositol + Orthophosphate (R01186, EC 3.1.3.25). Catalysed by myo-inositol-1(or 4)-monophosphatase: 101453989, 101461854, 101462033, 101462210, 105664664.
  D-myo-Inositol 1,4,5-trisphosphate <=> 1D-myo-Inositol 1,3,4,5-tetrakisphosphate. 1D-myo-Inositol 1,3,4,5-tetrakisphosphate + H2O <=> D-myo-Inositol 1,4,5-trisphosphate + Orthophosphate (R03434, EC 3.1.3.62). Catalysed by multiple inositol-polyphosphate phosphatase / 2,3-bisphosphoglycerate 3-phosphatase: Mipp1, Mipp2.
  D-myo-Inositol 1,4,5-trisphosphate <=> 1D-myo-Inositol 1,4,5,6-tetrakisphosphate. ATP + D-myo-Inositol 1,4,5-trisphosphate <=> ADP + 1D-myo-Inositol 1,4,5,6-tetrakisphosphate (R05800, EC 2.7.1.151). Catalysed by inositol-polyphosphate multikinase: Ipk2.
  1D-myo-Inositol 1,4,5,6-tetrakisphosphate <=> 1D-myo-Inositol 1,3,4,5,6-pentakisphosphate. ATP + 1D-myo-Inositol 1,4,5,6-tetrakisphosphate <=> ADP + 1D-myo-Inositol 1,3,4,5,6-pentakisphosphate (R05801, EC 2.7.1.151). Catalysed by inositol-polyphosphate multikinase: Ipk2.
  4-Aminobutyraldehyde <=> 4-Aminobutanoate. 4-Aminobutyraldehyde + NADP+ + H2O <=> 4-Aminobutanoate + NADPH + H+ (R01986, EC 1.2.1.3). Catalysed by aldehyde dehydrogenase (NAD+): 101449808, 101450893, Aldh; aldehyde dehydrogenase family 7 member A1: Aldh7A1.
